Glutathione metabolism in an organism or community that the file does not name
Subsystem of bin31.mdl (vicru93/Community-scale-metabolic-modelling-in-AD), a genome-scale metabolic model of an organism or community that the file does not name. It holds 3 reactions and 8 genes.
The model file names no subsystems; reactions are grouped by the subsystem or pathway that their identifiers have in BiGG, VMH, KEGG or MetaCyc, so a group may be only a fragment of its pathway.

reaction | equation | compartment | EC | gene rule | PMID
rxn00205_c0: Glutathione:hydrogen-peroxide oxidoreductase | H2O2 + 2 GSH -> 2 H2O + Oxidized glutathione | cytosol | 1.11.1.9 | bin31_SPAdes_re-assembly_contigs.fa_assembly.RAST.CDS.1481 | -
rxn00350_c0: glutathione gamma-glutamylaminopeptidase | H2O + GSH <-> L-Glutamate + Cys-Gly | cytosol | 2.3.2.2, 3.4.19.13 | bin31_SPAdes_re-assembly_contigs.fa_assembly.RAST.CDS.1981 | -
rxn00650_c0: L-cysteinylglycine dipeptidase | H2O + Cys-Gly <-> Glycine + L-Cysteine | cytosol | 3.4.11.23, 3.4.13.-, 3.4.11.2, 3.4.13.18, 3.4.11.1 | (bin31_SPAdes_re-assembly_contigs.fa_assembly.RAST.CDS.1546 and bin31_SPAdes_re-assembly_contigs.fa_assembly.RAST.CDS.1546_mRNA) or (bin31_SPAdes_re-assembly_contigs.fa_assembly.RAST.CDS.1399 and bin31_SPAdes_re-assembly_contigs.fa_assembly.RAST.CDS.2193_mRNA and bin31_SPAdes_re-assembly_contigs.fa_assembly.RAST.CDS.1399_mRNA and bin31_SPAdes_re-assembly_contigs.fa_assembly.RAST.CDS.2193) | -